L-phenylalanine biosynthesis III (cytosolic, plants) in an organism or community that the file does not name
Subsystem of filtered-Reactions.tbl (DriesClose/Validation-PaRMMoSaHN), a genome-scale metabolic model of an organism or community that the file does not name. It holds 4 reactions and 3 genes.

reaction | equation | compartment | EC | gene rule | PMID
rxn01270_c0: L-arogenate:2-oxoglutarate aminotransferase | Oxaloacetate + Pretyrosine <=> L-Aspartate + Prephenate | cytosol | 2.6.1.78 | BCPNCO_02110 or BCPNCO_08855 or BCPNCO_09390 | -
rxn00493_c0: L-Phenylalanine:2-oxoglutarate aminotransferase | 2-Oxoglutarate + L-Phenylalanine <=> L-Glutamate + Phenylpyruvate | cytosol | 2.6.1.1, 2.6.1.57, 2.6.1.27 | BCPNCO_02110 or BCPNCO_08855 or BCPNCO_09390 | -
rxn00527_c0: L-Tyrosine:2-oxoglutarate aminotransferase | 2-Oxoglutarate + L-Tyrosine <=> L-Glutamate + p-hydroxyphenylpyruvate | cytosol | 2.6.1.1 | BCPNCO_02110 or BCPNCO_08855 or BCPNCO_09390 | -
rxn05108_c0: 2-keto-4-methylthiobutyrate transamination | L-Glutamate + 4-methylthio 2-oxobutyrate <=> 2-Oxoglutarate + L-Methionine | cytosol | 2.6.1.57 | BCPNCO_08855 | -